One subsystem of C_acetobutylicum (DriesClose/Validation-PaRMMoSaHN), a genome-scale metabolic model of an organism or community that the file does not name: 16 reactions and 3 genes.

1. Propanoate:CoA ligase (AMP-forming), EC 6.2.1.17
   ATP + CoA + Propionate => PPi + H+ + AMP + Propionyl-CoA  (cytosol)

2. Butanoyl-CoA:oxygen 2-oxidoreductase, EC 1.3.8.1
   Crotonyl-CoA + FADH2 => H+ + FAD + Butyryl-CoA  (cytosol)
   Genes: BCPNCO_13900

3. ATP:propanoate adenylyltransferase, EC 6.2.1.17
   ATP + Propionate => PPi + Propionyladenylate  (cytosol)

4. Propionyladenylate:CoA propionyltransferase, EC 6.2.1.17
   CoA + Propionyladenylate => H+ + AMP + Propionyl-CoA  (cytosol)

5. 2-Methylpropanoyl-CoA:oxygen 2,3-oxidoreductase, EC 1.3.8.1
   O2 + 2 Isobutyryl-CoA => 2 H2O + 2 Methacrylyl-CoA  (cytosol)
   Genes: BCPNCO_13900

6. 3-Hydroxypropionyl-CoA hydro-lyase, EC 4.2.1.116
   3-Hydroxypropanoyl-CoA <=> H2O + Acrylyl-CoA  (cytosol)
   Genes: BCPNCO_13905

7. rxn02260, EC 3.1.2.4
   H2O + 3-Hydroxypropanoyl-CoA => 2 H+ + CoA + Hydracrylic acid  (cytosol)
   Genes: BCPNCO_13905

8. 3-hydroxypropanoate:NAD+ oxidoreductase, EC 1.1.1.59
   NAD + Hydracrylic acid <=> H+ + NADH + 3-Oxopropanoate  (cytosol)

9. L-Alanine:3-oxopropanoate aminotransferase, EC 2.6.1.18
   L-Alanine + 3-Oxopropanoate <=> Pyruvate + beta-Alanine  (cytosol)
   Genes: BCPNCO_07120

10. L-Alanine:3-oxopropanoate aminotransferase, EC 2.6.1.18
   L-Alanine + 3-Oxo-2-methylpropanoate <=> Pyruvate + L-3-Amino-isobutyrate  (cytosol)
   Genes: BCPNCO_07120

11. rxn02261, EC 3.1.2.4
   H2O + 3-Hydroxypropanoyl-CoA => 2 H+ + CoA + Hydracrylic acid  (cytosol)
   Genes: BCPNCO_13905

12. (S)-2-methylbutanoyl-CoA:oxygen 2,3-oxidoreductase, EC 1.3.8.1
   O2 + 2 2-Methylbutyryl-CoA => 2 H2O + 2 Tiglyl-CoA  (cytosol)
   Genes: BCPNCO_13900

13. 3-Hydroxy-2-methylpropanoyl-CoA hydrolase, EC 3.1.2.4
   H2O + 3-Hydroxyisobutyryl-CoA => 2 H+ + CoA + 3-Hydroxyisobutyrate  (cytosol)
   Genes: BCPNCO_13905

14. Hexanoyl-CoA:(acceptor) 2,3-oxidoreductase, EC 1.3.8.1
   H+ + FAD + Hexanoyl-CoA <=> FADH2 + (2E)-Hexenoyl-CoA  (cytosol)
   Genes: BCPNCO_13900

15. (S)-3-Hydroxyisobutyryl-CoA hydrolase, EC 3.1.2.4
   H2O + (S)-3-Hydroxyisobutyryl-CoA => H+ + CoA + 3-Hydroxyisobutyrate  (cytosol)
   Genes: BCPNCO_13905

16. 3-Hydroxy-2-methylpropanoyl-CoA hydrolase, EC 3.1.2.4
   H2O + 3-Hydroxyisobutyryl-CoA => 2 H+ + CoA + (2R)-3-hydroxy-2-methylpropanoate  (cytosol)
   Genes: BCPNCO_13905

Genes: BCPNCO_07120, BCPNCO_13900, BCPNCO_13905

Subsystem: beta-alanine biosynthesis II